One subsystem of SRR9274800.asm1 (Gibbons-Lab/2021_microbiome_course_data), a genome-scale metabolic model of an organism or community that the file does not name: 4 reactions and 3 genes.
The model file names no subsystems; reactions are grouped by the subsystem or pathway that their identifiers have in BiGG, VMH, KEGG or MetaCyc, so a group may be only a fragment of its pathway.

1. Dehydroglycine Hydratase
   Dehydroglycine + H2O + H+ → Glyoxylate + Ammonium  (cytosol)
   Genes: none (spontaneous)

2. Glycolate dehydrogenase (NAD), EC 1.1.1.26, 1.1.1.29, 1.1.1.79
   Glyoxylate + H+ + Nicotinamide adenine dinucleotide - reduced → Glycolate + Nicotinamide adenine dinucleotide  (cytosol)
   Genes: k141_2_59 or k141_83_65

3. Glycolate dehydrogenase (NADP), EC 1.1.1.79
   Glyoxylate + H+ + Nicotinamide adenine dinucleotide phosphate - reduced → Glycolate + Nicotinamide adenine dinucleotide phosphate  (cytosol)
   Genes: k141_83_65

4. Glycerate kinase, EC 2.7.1.31
   ATP + (R)-Glycerate → 3-Phospho-D-glycerate + ADP + H+  (cytosol)
   Genes: k141_54_46

Genes: k141_54_46, k141_2_59, k141_83_65

Subsystem: Glyoxylate Metabolism